bin27.fa_assembly.RAST.mdl (vicru93/Community-scale-metabolic-modelling-in-AD): Alternate Carbon Metabolism
Organism: an organism or community that the file does not name
4 reactions and 8 genes.
The model file names no subsystems; reactions are grouped by the subsystem or pathway that their identifiers have in BiGG, VMH, KEGG or MetaCyc, so a group may be only a fragment of its pathway.

- H2O + Arbutin-6P <=> D-glucose-6-phosphate + Quinol in the cytosol. Arbutin 6-phosphate glucohydrolase (EC 3.2.1.86), encoded by bin27.fa_assembly.RAST.CDS.2728_mRNA and bin27.fa_assembly.RAST.CDS.2728. MetaNetX MNXR95165.
- H2O + Glycerone-phosphate => Phosphate + Glycerone in the cytosol. Glycerone phosphate phosphohydrolase (alkaline optimum) (EC 3.1.3.1, 3.1.3.2), encoded by bin27.fa_assembly.RAST.CDS.950 and bin27.fa_assembly.RAST.CDS.950_mRNA. Rhea 51729, 51731; KEGG R01010; MetaNetX MNXR95764.
- Phosphate + Maltohexaose <=> Glucose-1-phosphate + Maltopentaose in the cytosol. Maltodextrin phosphorylase (maltohexaose), encoded by bin27.fa_assembly.RAST.CDS.1767_mRNA and bin27.fa_assembly.RAST.CDS.2422_mRNA and bin27.fa_assembly.RAST.CDS.2422 and bin27.fa_assembly.RAST.CDS.1767. MetaNetX MNXR140397, MNXR138620.
- Phosphate + Maltopentaose <=> Glucose-1-phosphate + Maltotetraose in the cytosol. Maltodextrin phosphorylase (maltopentaose), encoded by bin27.fa_assembly.RAST.CDS.1767_mRNA and bin27.fa_assembly.RAST.CDS.2422_mRNA and bin27.fa_assembly.RAST.CDS.2422 and bin27.fa_assembly.RAST.CDS.1767. MetaNetX MNXR140396, MNXR138619.

Genes: bin27.fa_assembly.RAST.CDS.1767_mRNA, bin27.fa_assembly.RAST.CDS.2422_mRNA, bin27.fa_assembly.RAST.CDS.2422, bin27.fa_assembly.RAST.CDS.1767, bin27.fa_assembly.RAST.CDS.2728_mRNA, bin27.fa_assembly.RAST.CDS.2728, bin27.fa_assembly.RAST.CDS.950, bin27.fa_assembly.RAST.CDS.950_mRNA